GCA_000024945.1 (dienerlab/2026_strain_course): PWY-8448
Organism: an organism or community that the file does not name
8 reactions and 1 gene.

1. D-Alanine:2-oxoglutarate aminotransferase (rxn00849_c0), EC 2.6.1.21
   2-Oxoglutarate + D-Alanine ⇌ Pyruvate + D-Glutamate  (cytosol)
   Genes: CP001820_1_422

2. D-Phenylalanine:2-oxoglutarate aminotransferase (rxn01156_c0), EC 2.6.1.21
   2-Oxoglutarate + D-Phenylalanine ⇌ D-Glutamate + Phenylpyruvate  (cytosol)
   Genes: CP001820_1_422

3. D-Aspartate:2-oxoglutarate aminotransferase (rxn03426_c0), EC 2.6.1.21
   D-Aspartate + 4-Hydroxy-2-oxoglutarate ⇌ Oxaloacetate + 4-Hydroxy-L-glutamate  (cytosol)
   Genes: CP001820_1_422

4. D-Ornithine:2-oxoglutarate aminotransferase (rxn06168_c0), EC 2.6.1.21
   D-Ornithine + 2-Oxo acid ⇌ H+ + D-Amino acid + 2-Oxo-5-aminovalerate  (cytosol)
   Genes: CP001820_1_422

5. D-Arginine:2-oxoglutarate aminotransferase (rxn06281_c0), EC 2.6.1.21
   2-Oxo acid + D-Arginine ⇌ H+ + D-Amino acid + 2-Oxo-5-guanidinopentanoate  (cytosol)
   Genes: CP001820_1_422

6. D-Lysine:2-oxocarboxylate aminotransferase (rxn11968_c0), EC 2.6.1.21
   D-Lysine + 2-Oxo acid ⇌ H+ + D-Amino acid + 2-Oxo-6-aminocaproate  (cytosol)
   Genes: CP001820_1_422

7. D-Lysine:2-oxoglutarate aminotransferase (rxn11943_c0), EC 2.6.1.21
   2-Oxoglutarate + D-Lysine ⇌ L-Glutamate + 2-Oxo-6-aminocaproate  (cytosol)
   Genes: CP001820_1_422

8. D-Alanine:2-oxoglutarate aminotransferase (rxn06302_c0), EC 2.6.1.21
   D-Alanine + Crosslinked peptideglycan ⇌ Murein  (cytosol)
   Genes: CP001820_1_422